# Metabolic pathways - Rhodococcus jostii (part 2 of 12)
KEGG pathway rha01100
Organism: Rhodococcus jostii (Prokaryotes > Bacteria > Actinomycetota > Rhodococcus)
Projected from a reference pathway through KEGG orthologs, so not all of it need apply to this organism.

## Catechol meta-cleavage, catechol => acetyl-CoA / 4-methylcatechol => propanoyl-CoA (module M00569, complete in this genome)
7. Acetaldehyde <=> Acetyl-CoA. Acetaldehyde + CoA + NAD+ <=> Acetyl-CoA + NADH + H+ (R00228, EC 1.2.1.10). Catalysed by acetaldehyde dehydrogenase: RHA1_ro00516, RHA1_ro03866, hsaG (RHA1_ro04534), RHA1_ro05800, bphG3 (RHA1_ro08084), bphG1 (RHA1_ro09018), bphG4 (RHA1_ro10116).
8. New starting compound: 4-Methylcatechol <=> 2-Hydroxy-5-methyl-cis,cis-muconic semialdehyde. 4-Methylcatechol + Oxygen <=> 2-Hydroxy-5-methyl-cis,cis-muconic semialdehyde (R05295, EC 1.13.11.2). Catalysed by catechol 2,3-dioxygenase: RHA1_ro08079.
9. 2-Hydroxy-5-methyl-cis,cis-muconic semialdehyde <=> 2-Hydroxy-5-methyl-cis,cis-muconate. 2-Hydroxy-5-methyl-cis,cis-muconic semialdehyde + NAD+ + H2O <=> 2-Hydroxy-5-methyl-cis,cis-muconate + NADH + H+ (R05353, EC 1.2.1.85). Catalysed by aminomuconate-semialdehyde/2-hydroxymuconate-6-semialdehyde dehydrogenase: RHA1_ro03868.
10. 2-Hydroxy-5-methyl-cis,cis-muconate <=> 2-Oxo-5-methyl-cis-muconate (R05389, EC 5.3.2.6). Catalysed by 4-oxalocrotonate tautomerase: RHA1_ro01020, RHA1_ro03879, RHA1_ro08924.
11. 2-Oxo-5-methyl-cis-muconate <=> 2-Hydroxy-cis-hex-2,4-dienoate. 2-Oxo-5-methyl-cis-muconate <=> 2-Hydroxy-cis-hex-2,4-dienoate + CO2 (R05374, EC 4.1.1.77). Catalysed by 2-oxo-3-hexenedioate decarboxylase: RHA1_ro03880.
Alternative to steps 9-11: 2-Hydroxy-5-methyl-cis,cis-muconic semialdehyde <=> 2-Hydroxy-cis-hex-2,4-dienoate. 2-Hydroxy-5-methyl-cis,cis-muconic semialdehyde + H2O <=> Formate + 2-Hydroxy-cis-hex-2,4-dienoate (R05865, EC 3.7.1.9). Catalysed by 2-hydroxymuconate-semialdehyde hydrolase: RHA1_ro08081.
12. 2-Hydroxy-cis-hex-2,4-dienoate <=> 4-Hydroxy-2-oxohexanoic acid. Reaction R05864. No gene is listed for this step.
13. 4-Hydroxy-2-oxohexanoic acid <=> Pyruvate + Propanal. Reaction R05298. No gene is listed for this step.
14. Propanal <=> Propanoyl-CoA. Reaction R09097. No gene is listed for this step.

## Tetrahydrofolate biosynthesis, GTP => THF (module M00126, complete in this genome)
1. GTP <=> Formamidopyrimidine nucleoside triphosphate. GTP + H2O <=> Formamidopyrimidine nucleoside triphosphate (R00428, EC 3.5.4.16). Catalysed by GTP cyclohydrolase IA: RHA1_ro04408, RHA1_ro08281, RHA1_ro10349.
2. Formamidopyrimidine nucleoside triphosphate <=> 2,5-Diaminopyrimidine nucleoside triphosphate. Formamidopyrimidine nucleoside triphosphate + H2O <=> 2,5-Diaminopyrimidine nucleoside triphosphate + Formate (R05046, EC 3.5.4.16). Catalysed by GTP cyclohydrolase IA: RHA1_ro04408, RHA1_ro08281, RHA1_ro10349.
3. 2,5-Diaminopyrimidine nucleoside triphosphate <=> 2,5-Diamino-6-(5'-triphosphoryl-3',4'-trihydroxy-2'-oxopentyl)-amino-4-oxopyrimidine (R05048, EC 3.5.4.16). Catalysed by GTP cyclohydrolase IA: RHA1_ro04408, RHA1_ro08281, RHA1_ro10349.
4. 2,5-Diamino-6-(5'-triphosphoryl-3',4'-trihydroxy-2'-oxopentyl)-amino-4-oxopyrimidine <=> 7,8-Dihydroneopterin 3'-triphosphate. 7,8-Dihydroneopterin 3'-triphosphate + H2O <=> 2,5-Diamino-6-(5'-triphosphoryl-3',4'-trihydroxy-2'-oxopentyl)-amino-4-oxopyrimidine (R04639, EC 3.5.4.16). Catalysed by GTP cyclohydrolase IA: RHA1_ro04408, RHA1_ro08281, RHA1_ro10349.
5. 7,8-Dihydroneopterin 3'-triphosphate <=> Dihydroneopterin phosphate. Reaction R04638. No gene is listed for this step.
6. Dihydroneopterin phosphate <=> 7,8-Dihydroneopterin. Reaction R04621. No gene is listed for this step.
Alternative to steps 5-6: 7,8-Dihydroneopterin 3'-triphosphate <=> 7,8-Dihydroneopterin. 7,8-Dihydroneopterin 3'-triphosphate + 3 H2O <=> 7,8-Dihydroneopterin + 3 Orthophosphate (R04620, EC 3.1.3.1). Catalysed by alkaline phosphatase D: RHA1_ro05554.
7. 7,8-Dihydroneopterin <=> 6-(Hydroxymethyl)-7,8-dihydropterin. 7,8-Dihydroneopterin <=> Glycolaldehyde + 6-(Hydroxymethyl)-7,8-dihydropterin (R03504, EC 4.1.2.25). Catalysed by 7,8-dihydroneopterin aldolase/epimerase/oxygenase: RHA1_ro04410.
8. 6-(Hydroxymethyl)-7,8-dihydropterin <=> 6-Hydroxymethyl-7,8-dihydropterin diphosphate. ATP + 6-(Hydroxymethyl)-7,8-dihydropterin <=> AMP + 6-Hydroxymethyl-7,8-dihydropterin diphosphate (R03503, EC 2.7.6.3). Catalysed by 2-amino-4-hydroxy-6-hydroxymethyldihydropteridine diphosphokinase: RHA1_ro04411.
9. From the product of step 7: 6-(Hydroxymethyl)-7,8-dihydropterin <=> Dihydropteroate. 6-(Hydroxymethyl)-7,8-dihydropterin + 4-Aminobenzoate <=> Dihydropteroate + H2O (R03066, EC 2.5.1.15). Catalysed by dihydropteroate synthase: RHA1_ro01825, RHA1_ro04409, RHA1_ro05968.
10. From the product of step 8: 6-Hydroxymethyl-7,8-dihydropterin diphosphate <=> Dihydropteroate. 6-Hydroxymethyl-7,8-dihydropterin diphosphate + 4-Aminobenzoate <=> Diphosphate + Dihydropteroate (R03067, EC 2.5.1.15). Catalysed by dihydropteroate synthase: RHA1_ro01825, RHA1_ro04409, RHA1_ro05968.
11. Dihydropteroate <=> Dihydrofolate. ATP + Dihydropteroate + L-Glutamate <=> ADP + Orthophosphate + Dihydrofolate (R02237, EC 6.3.2.12, 6.3.2.17). Catalysed by dihydrofolate synthase / folylpolyglutamate synthase: RHA1_ro01317.
12. Dihydrofolate <=> Tetrahydrofolate. Tetrahydrofolate + NAD+ <=> Dihydrofolate + NADH + H+ (R00936, EC 1.5.1.3). Catalysed by dihydrofolate reductase: RHA1_ro02249. Alternatively: Tetrahydrofolate + NADP+ <=> Dihydrofolate + NADPH + H+ (R00939, EC 1.5.1.3). Catalysed by dihydrofolate reductase: RHA1_ro02249.

## De novo purine biosynthesis, PRPP + glutamine => IMP (module M00048, complete in this genome)
1. 5-Phospho-alpha-D-ribose 1-diphosphate + L-Glutamine <=> 5-Phosphoribosylamine. 5-Phosphoribosylamine + Diphosphate + L-Glutamate <=> L-Glutamine + 5-Phospho-alpha-D-ribose 1-diphosphate + H2O (R01072, EC 2.4.2.14). Catalysed by amidophosphoribosyltransferase: purF (RHA1_ro04840).
2. 5-Phosphoribosylamine <=> 5'-Phosphoribosylglycinamide. ATP + 5-Phosphoribosylamine + Glycine <=> ADP + Orthophosphate + 5'-Phosphoribosylglycinamide (R04144, EC 6.3.4.13). Catalysed by phosphoribosylamine---glycine ligase: purD (RHA1_ro04777).
3. 5'-Phosphoribosylglycinamide <=> 5'-Phosphoribosyl-N-formylglycinamide. 10-Formyltetrahydrofolate + 5'-Phosphoribosylglycinamide <=> Tetrahydrofolate + 5'-Phosphoribosyl-N-formylglycinamide (R04325, EC 2.1.2.2). Catalysed by phosphoribosylglycinamide formyltransferase 1: purN (RHA1_ro05578). Alternatively: Formate + ATP + 5'-Phosphoribosylglycinamide <=> ADP + Orthophosphate + 5'-Phosphoribosyl-N-formylglycinamide (R06974, EC 6.3.1.21). Catalysed by phosphoribosylglycinamide formyltransferase 2: purT (RHA1_ro02245).
4. 5'-Phosphoribosyl-N-formylglycinamide <=> 2-(Formamido)-N1-(5'-phosphoribosyl)acetamidine. ATP + 5'-Phosphoribosyl-N-formylglycinamide + L-Glutamine + H2O <=> ADP + Orthophosphate + 2-(Formamido)-N1-(5'-phosphoribosyl)acetamidine + L-Glutamate (R04463, EC 6.3.5.3). Catalysed by phosphoribosylformylglycinamidine synthase subunit PurS: RHA1_ro04826; phosphoribosylformylglycinamidine synthase subunit PurQ / glutaminase: purQ (RHA1_ro04827); phosphoribosylformylglycinamidine synthase subunit PurL: purL (RHA1_ro04835).
5. 2-(Formamido)-N1-(5'-phosphoribosyl)acetamidine <=> Aminoimidazole ribotide. ATP + 2-(Formamido)-N1-(5'-phosphoribosyl)acetamidine <=> ADP + Orthophosphate + Aminoimidazole ribotide (R04208, EC 6.3.3.1). Catalysed by phosphoribosylformylglycinamidine cyclo-ligase: purM (RHA1_ro04841).
6. Aminoimidazole ribotide <=> 5-Carboxyamino-1-(5-phospho-D-ribosyl)imidazole. ATP + Aminoimidazole ribotide + HCO3- <=> ADP + Orthophosphate + 5-Carboxyamino-1-(5-phospho-D-ribosyl)imidazole (R07404, EC 6.3.4.18). Catalysed by 5-(carboxyamino)imidazole ribonucleotide synthase: purK (RHA1_ro06299).
7. 5-Carboxyamino-1-(5-phospho-D-ribosyl)imidazole <=> 1-(5-Phospho-D-ribosyl)-5-amino-4-imidazolecarboxylate (R07405, EC 5.4.99.18). Catalysed by 5-(carboxyamino)imidazole ribonucleotide mutase: purE (RHA1_ro06300).
8. 1-(5-Phospho-D-ribosyl)-5-amino-4-imidazolecarboxylate <=> 1-(5'-Phosphoribosyl)-5-amino-4-(N-succinocarboxamide)-imidazole. ATP + 1-(5-Phospho-D-ribosyl)-5-amino-4-imidazolecarboxylate + L-Aspartate <=> ADP + Orthophosphate + 1-(5'-Phosphoribosyl)-5-amino-4-(N-succinocarboxamide)-imidazole (R04591, EC 6.3.2.6). Catalysed by phosphoribosylaminoimidazole-succinocarboxamide synthase: purC (RHA1_ro04817).
9. 1-(5'-Phosphoribosyl)-5-amino-4-(N-succinocarboxamide)-imidazole <=> 1-(5'-Phosphoribosyl)-5-amino-4-imidazolecarboxamide. 1-(5'-Phosphoribosyl)-5-amino-4-(N-succinocarboxamide)-imidazole <=> Fumarate + 1-(5'-Phosphoribosyl)-5-amino-4-imidazolecarboxamide (R04559, EC 4.3.2.2). Catalysed by adenylosuccinate lyase: purB (RHA1_ro04787).
10. 1-(5'-Phosphoribosyl)-5-amino-4-imidazolecarboxamide <=> 1-(5'-Phosphoribosyl)-5-formamido-4-imidazolecarboxamide. 10-Formyltetrahydrofolate + 1-(5'-Phosphoribosyl)-5-amino-4-imidazolecarboxamide <=> Tetrahydrofolate + 1-(5'-Phosphoribosyl)-5-formamido-4-imidazolecarboxamide (R04560, EC 2.1.2.3). Catalysed by phosphoribosylaminoimidazolecarboxamide formyltransferase / IMP cyclohydrolase: purH (RHA1_ro05579).
11. 1-(5'-Phosphoribosyl)-5-formamido-4-imidazolecarboxamide <=> IMP. IMP + H2O <=> 1-(5'-Phosphoribosyl)-5-formamido-4-imidazolecarboxamide (R01127, EC 3.5.4.10). Catalysed by phosphoribosylaminoimidazolecarboxamide formyltransferase / IMP cyclohydrolase: purH.

## Pentose phosphate pathway (Pentose phosphate cycle) (module M00004, complete in this genome)
1. beta-D-Glucose 6-phosphate <=> D-Glucono-1,5-lactone 6-phosphate. beta-D-Glucose 6-phosphate + NADP+ <=> D-Glucono-1,5-lactone 6-phosphate + NADPH + H+ (R02736, EC 1.1.1.363, 1.1.1.49). Catalysed by glucose-6-phosphate 1-dehydrogenase: zwf1 (RHA1_ro00555), zwf2 (RHA1_ro02369), zwf3 (RHA1_ro05641), zwf4 (RHA1_ro07184), zwf5 (RHA1_ro11332). Alternatively: beta-D-Glucose 6-phosphate + NAD+ <=> D-Glucono-1,5-lactone 6-phosphate + NADH + H+ (R10907, EC 1.1.1.363). Catalysed by glucose-6-phosphate 1-dehydrogenase: zwf1, zwf2, zwf3, zwf4, zwf5.
2. D-Glucono-1,5-lactone 6-phosphate <=> 6-Phospho-D-gluconate. D-Glucono-1,5-lactone 6-phosphate + H2O <=> 6-Phospho-D-gluconate (R02035, EC 3.1.1.31). Catalysed by 6-phosphogluconolactonase: pgl (RHA1_ro07182).
3. 6-Phospho-D-gluconate <=> D-Ribulose 5-phosphate. 6-Phospho-D-gluconate + NADP+ <=> D-Ribulose 5-phosphate + CO2 + NADPH + H+ (R01528, EC 1.1.1.44). Catalysed by 6-phosphogluconate dehydrogenase: gnd1 (RHA1_ro00556), gnd2 (RHA1_ro03668), gnd3 (RHA1_ro07246), gnd4 (RHA1_ro11061), gnd5 (RHA1_ro11328). Alternatively: 6-Phospho-D-gluconate + NAD+ <=> D-Ribulose 5-phosphate + CO2 + NADH + H+ (R10221, EC 1.1.1.343). Catalysed by 6-phosphogluconate dehydrogenase: gnd1, gnd2, gnd3, gnd4, gnd5.
4. D-Ribulose 5-phosphate <=> D-Xylulose 5-phosphate (R01529, EC 5.1.3.1). Catalysed by ribulose-phosphate 3-epimerase: rpe (RHA1_ro07167).
5. From the product of step 3: D-Ribulose 5-phosphate <=> D-Ribose 5-phosphate. D-Ribose 5-phosphate <=> D-Ribulose 5-phosphate (R01056, EC 5.3.1.6). Catalysed by ribose 5-phosphate isomerase A: RHA1_ro02899; ribose 5-phosphate isomerase B: RHA1_ro01378.
6. D-Ribose 5-phosphate + D-Xylulose 5-phosphate <=> Sedoheptulose 7-phosphate + D-Glyceraldehyde 3-phosphate. Sedoheptulose 7-phosphate + D-Glyceraldehyde 3-phosphate <=> D-Ribose 5-phosphate + D-Xylulose 5-phosphate (R01641, EC 2.2.1.1). Catalysed by transketolase: RHA1_ro00814, RHA1_ro00815, RHA1_ro03843, RHA1_ro03844, RHA1_ro07186.
7. Sedoheptulose 7-phosphate + D-Glyceraldehyde 3-phosphate <=> D-Erythrose 4-phosphate + D-Fructose 6-phosphate (R08575, EC 2.2.1.2). Catalysed by transaldolase: tal (RHA1_ro07185), RHA1_ro08277.
8. D-Erythrose 4-phosphate + D-Xylulose 5-phosphate <=> D-Fructose 6-phosphate + D-Glyceraldehyde 3-phosphate. D-Fructose 6-phosphate + D-Glyceraldehyde 3-phosphate <=> D-Erythrose 4-phosphate + D-Xylulose 5-phosphate (R01067, EC 2.2.1.1). Catalysed by transketolase: RHA1_ro00814, RHA1_ro00815, RHA1_ro03843, RHA1_ro03844, RHA1_ro07186.
9. D-Fructose 6-phosphate <=> alpha-D-Glucose 6-phosphate. alpha-D-Glucose 6-phosphate <=> D-Fructose 6-phosphate (R13199, EC 5.3.1.9). Catalysed by glucose-6-phosphate isomerase: RHA1_ro05567, pgi1 (RHA1_ro11063), pgi2 (RHA1_ro11167), pgi3 (RHA1_ro11327).
10. alpha-D-Glucose 6-phosphate <=> beta-D-Glucose 6-phosphate (R02739, EC 5.3.1.9). Catalysed by glucose-6-phosphate isomerase: RHA1_ro05567, pgi1, pgi2, pgi3.

## Valine/isoleucine biosynthesis, pyruvate => valine / 2-oxobutanoate => isoleucine (module M00019, complete in this genome)
1. Pyruvate <=> (S)-2-Acetolactate. (S)-2-Acetolactate + CO2 <=> 2 Pyruvate (R00226, EC 2.2.1.6). Catalysed by acetolactate synthase I/II/III large subunit: ilvB1 (RHA1_ro01259), RHA1_ro03980, ilvB2 (RHA1_ro04554), ilvB3 (RHA1_ro04562), ilvB4 (RHA1_ro05712), ilvB5 (RHA1_ro06486); acetolactate synthase I/III small subunit: ilvH (RHA1_ro06487).
2. (S)-2-Acetolactate <=> 3-Hydroxy-3-methyl-2-oxobutanoic acid (R05071, EC 1.1.1.86). Catalysed by ketol-acid reductoisomerase: ilvC (RHA1_ro06488).
3. 3-Hydroxy-3-methyl-2-oxobutanoic acid => (R)-2,3-Dihydroxy-3-methylbutanoate. (R)-2,3-Dihydroxy-3-methylbutanoate + NADP+ <=> 3-Hydroxy-3-methyl-2-oxobutanoic acid + NADPH + H+ (R04440, EC 1.1.1.86). Catalysed by ketol-acid reductoisomerase: ilvC.
Alternative to steps 2-3: (S)-2-Acetolactate => (R)-2,3-Dihydroxy-3-methylbutanoate. (R)-2,3-Dihydroxy-3-methylbutanoate + NADP+ <=> (S)-2-Acetolactate + NADPH + H+ (R04439, EC 1.1.1.86). Catalysed by ketol-acid reductoisomerase: ilvC.
4. (R)-2,3-Dihydroxy-3-methylbutanoate <=> 3-Methyl-2-oxobutanoic acid. (R)-2,3-Dihydroxy-3-methylbutanoate <=> 3-Methyl-2-oxobutanoic acid + H2O (R04441, EC 4.2.1.9). Catalysed by dihydroxy-acid dehydratase: ilvD1 (RHA1_ro05087), ilvD2 (RHA1_ro06484).
5. 3-Methyl-2-oxobutanoic acid <=> L-Valine. L-Valine + 2-Oxoglutarate <=> 3-Methyl-2-oxobutanoic acid + L-Glutamate (R01214, EC 2.6.1.42). Catalysed by branched-chain amino acid aminotransferase: ilvE1 (RHA1_ro01147), ilvE2 (RHA1_ro02970), ilvE3 (RHA1_ro04442).
6. New starting compound: 2-Oxobutanoate <=> (S)-2-Aceto-2-hydroxybutanoate. Pyruvate + 2-Oxobutanoate <=> (S)-2-Aceto-2-hydroxybutanoate + CO2 (R08648, EC 2.2.1.6). Catalysed by acetolactate synthase I/II/III large subunit: ilvB1, RHA1_ro03980, ilvB2, ilvB3, ilvB4, ilvB5; acetolactate synthase I/III small subunit: ilvH.
7. (S)-2-Aceto-2-hydroxybutanoate <=> (R)-3-Hydroxy-3-methyl-2-oxopentanoate (R05069, EC 1.1.1.86). Catalysed by ketol-acid reductoisomerase: ilvC.
8. (R)-3-Hydroxy-3-methyl-2-oxopentanoate => (R)-2,3-Dihydroxy-3-methylpentanoate. (R)-2,3-Dihydroxy-3-methylpentanoate + NADP+ <=> (R)-3-Hydroxy-3-methyl-2-oxopentanoate + NADPH + H+ (R05068, EC 1.1.1.86). Catalysed by ketol-acid reductoisomerase: ilvC.
9. (R)-2,3-Dihydroxy-3-methylpentanoate <=> (S)-3-Methyl-2-oxopentanoic acid. (R)-2,3-Dihydroxy-3-methylpentanoate <=> (S)-3-Methyl-2-oxopentanoic acid + H2O (R05070, EC 4.2.1.9). Catalysed by dihydroxy-acid dehydratase: ilvD1, ilvD2.
10. (S)-3-Methyl-2-oxopentanoic acid <=> L-Isoleucine. L-Isoleucine + 2-Oxoglutarate <=> (S)-3-Methyl-2-oxopentanoic acid + L-Glutamate (R02199, EC 2.6.1.42). Catalysed by branched-chain amino acid aminotransferase: ilvE1, ilvE2, ilvE3.

## Glycolysis (Embden-Meyerhof pathway), glucose => pyruvate (module M00001, complete in this genome)
1. alpha-D-Glucose <=> alpha-D-Glucose 6-phosphate. ATP + alpha-D-Glucose <=> ADP + alpha-D-Glucose 6-phosphate (R01786, EC 2.7.1.2). Catalysed by glucokinase: RHA1_ro01116, RHA1_ro01359, RHA1_ro04278, RHA1_ro05185. Alternatively: Polyphosphate + alpha-D-Glucose <=> Polyphosphate + alpha-D-Glucose 6-phosphate (R02189, EC 2.7.1.63). Catalysed by polyphosphate glucokinase: RHA1_ro06824.
2. alpha-D-Glucose 6-phosphate <=> D-Fructose 6-phosphate. Reaction R13199 (RHA1_ro05567, pgi1, pgi2, pgi3), as in step 9 of module M00004.
3. D-Fructose 6-phosphate <=> D-Fructose 1,6-bisphosphate. ATP + D-Fructose 6-phosphate <=> ADP + D-Fructose 1,6-bisphosphate (R00756, EC 2.7.1.11). Catalysed by 6-phosphofructokinase 2: RHA1_ro00056; ATP-dependent phosphofructokinase / diphosphate-dependent phosphofructokinase: pfkA (RHA1_ro06479).
4. D-Fructose 1,6-bisphosphate <=> Glycerone phosphate + D-Glyceraldehyde 3-phosphate (R01068, EC 4.1.2.13). Catalysed by fructose-bisphosphate aldolase, class II: fba (RHA1_ro05536).
5. Glycerone phosphate <=> D-Glyceraldehyde 3-phosphate. D-Glyceraldehyde 3-phosphate <=> Glycerone phosphate (R01015, EC 5.3.1.1). Catalysed by triosephosphate isomerase (TIM): tpiA (RHA1_ro07179).
6. D-Glyceraldehyde 3-phosphate <=> 3-Phospho-D-glyceroyl phosphate. D-Glyceraldehyde 3-phosphate + Orthophosphate + NAD+ <=> 3-Phospho-D-glyceroyl phosphate + NADH + H+ (R01061, EC 1.2.1.12). Catalysed by glyceraldehyde 3-phosphate dehydrogenase (phosphorylating): gap1 (RHA1_ro03427), gap2 (RHA1_ro07177).
7. 3-Phospho-D-glyceroyl phosphate <=> 3-Phospho-D-glycerate. ATP + 3-Phospho-D-glycerate <=> ADP + 3-Phospho-D-glyceroyl phosphate (R01512, EC 2.7.2.3). Catalysed by phosphoglycerate kinase: pgk (RHA1_ro07178).
8. 3-Phospho-D-glycerate <=> 2-Phospho-D-glycerate. 2-Phospho-D-glycerate <=> 3-Phospho-D-glycerate (R01518, EC 5.4.2.11). Catalysed by 2,3-bisphosphoglycerate-dependent phosphoglycerate mutase: gpmA (RHA1_ro02070).
9. 2-Phospho-D-glycerate <=> Phosphoenolpyruvate. 2-Phospho-D-glycerate <=> Phosphoenolpyruvate + H2O (R00658, EC 4.2.1.11). Catalysed by enolase 1/2/3: eno (RHA1_ro05777).
10. Phosphoenolpyruvate <=> Pyruvate. ATP + Pyruvate <=> ADP + Phosphoenolpyruvate (R00200, EC 2.7.1.40). Catalysed by pyruvate kinase: pyk1 (RHA1_ro01007), pyk2 (RHA1_ro02565), pyk3 (RHA1_ro03221), pyk4 (RHA1_ro04800).

## Cobalamin biosynthesis, aerobic, uroporphyrinogen III => precorrin 2 => cobyrinate a,c-diamide (module M00925, complete in this genome)
1. Uroporphyrinogen III <=> Precorrin 2. 2 S-Adenosyl-L-methionine + Uroporphyrinogen III <=> 2 S-Adenosyl-L-homocysteine + Precorrin 2 (R03194, EC 2.1.1.107). Catalysed by uroporphyrin-III C-methyltransferase / precorrin-2 dehydrogenase / sirohydrochlorin ferrochelatase: RHA1_ro06617; uroporphyrinogen III methyltransferase / synthase: RHA1_ro02051.
2. Precorrin 2 <=> Precorrin 3A. S-Adenosyl-L-methionine + Precorrin 2 <=> S-Adenosyl-L-homocysteine + Precorrin 3A + H+ (R03948, EC 2.1.1.130). Catalysed by precorrin-2 C20-methyltransferase / precorrin-3B C17-methyltransferase: RHA1_ro00174.
3. Precorrin 3A <=> Precorrin 3B. Precorrin 3A + Oxygen + NADH + H+ <=> Precorrin 3B + NAD+ + H2O (R05217, EC 1.14.13.83). Catalysed by precorrin-3B synthase: RHA1_ro00172.
4. Precorrin 3B <=> Precorrin 4. S-Adenosyl-L-methionine + Precorrin 3B <=> S-Adenosyl-L-homocysteine + Precorrin 4 (R05180, EC 2.1.1.131). Catalysed by precorrin-2 C20-methyltransferase / precorrin-3B C17-methyltransferase: RHA1_ro00174.
5. Precorrin 4 <=> Precorrin 5. S-Adenosyl-L-methionine + Precorrin 4 <=> S-Adenosyl-L-homocysteine + Precorrin 5 (R05181, EC 2.1.1.133). Catalysed by precorrin-4/cobalt-precorrin-4 C11-methyltransferase: cobM (RHA1_ro00827).
6. Precorrin 5 <=> Precorrin 6X. Precorrin 6X + Acetate + S-Adenosyl-L-homocysteine <=> Precorrin 5 + S-Adenosyl-L-methionine + H2O (R05219, EC 2.1.1.152). Catalysed by precorrin-6A synthase: RHA1_ro02247.
7. Precorrin 6X <=> Precorrin 6Y. Precorrin 6Y + NADP+ <=> Precorrin 6X + NADPH + H+ (R05150, EC 1.3.1.54). Catalysed by precorrin-6A/cobalt-precorrin-6A reductase: cobK (RHA1_ro00826).
8. Precorrin 6Y <=> Precorrin 8X. 2 S-Adenosyl-L-methionine + Precorrin 6Y <=> 2 S-Adenosyl-L-homocysteine + Precorrin 8X + CO2 (R05149, EC 2.1.1.132). Catalysed by precorrin-6B C5,15-methyltransferase / cobalt-precorrin-6B C5,C15-methyltransferase: cobL (RHA1_ro00828).
9. Precorrin 8X <=> Hydrogenobyrinate (R05177, EC 5.4.99.61). Catalysed by precorrin-8X/cobalt-precorrin-8 methylmutase: RHA1_ro00173.
10. Hydrogenobyrinate <=> Hydrogenobyrinate a,c diamide. Hydrogenobyrinate + 2 L-Glutamine + 2 ATP + 2 H2O <=> Hydrogenobyrinate a,c diamide + 2 Orthophosphate + 2 L-Glutamate + 2 ADP (R05224, EC 6.3.5.9). Catalysed by cobyrinic acid a,c-diamide synthase: cobB (RHA1_ro06616).
11. Hydrogenobyrinate a,c diamide <=> Cob(II)yrinate a,c diamide. Hydrogenobyrinate a,c diamide + Cobalt ion + ATP + H2O <=> Cob(II)yrinate a,c diamide + Orthophosphate + ADP + H+ (R05227, EC 6.6.1.2). Catalysed by cobaltochelatase CobN: RHA1_ro00171; cobaltochelatase CobS: RHA1_ro03584; cobaltochelatase CobT: RHA1_ro03585.

## Histidine biosynthesis, PRPP => histidine (module M00026, complete in this genome)
1. 5-Phospho-alpha-D-ribose 1-diphosphate <=> 1-(5-Phospho-D-ribosyl)-ATP. 1-(5-Phospho-D-ribosyl)-ATP + Diphosphate <=> ATP + 5-Phospho-alpha-D-ribose 1-diphosphate (R01071, EC 2.4.2.17). Catalysed by ATP phosphoribosyltransferase: hisG (RHA1_ro00854).
2. 1-(5-Phospho-D-ribosyl)-ATP <=> Phosphoribosyl-AMP. 1-(5-Phospho-D-ribosyl)-ATP + H2O <=> Phosphoribosyl-AMP + Diphosphate (R04035, EC 3.6.1.31). Catalysed by phosphoribosyl-ATP pyrophosphohydrolase: hisI (RHA1_ro00855).
3. Phosphoribosyl-AMP <=> 5-(5-Phospho-D-ribosylaminoformimino)-1-(5-phosphoribosyl)-imidazole-4-carboxamide. Phosphoribosyl-AMP + H2O <=> 5-(5-Phospho-D-ribosylaminoformimino)-1-(5-phosphoribosyl)-imidazole-4-carboxamide (R04037, EC 3.5.4.19). Catalysed by phosphoribosyl-AMP cyclohydrolase: hisI2 (RHA1_ro01021).
4. 5-(5-Phospho-D-ribosylaminoformimino)-1-(5-phosphoribosyl)-imidazole-4-carboxamide <=> N-(5'-Phospho-D-1'-ribulosylformimino)-5-amino-1-(5''-phospho-D-ribosyl)-4-imidazolecarboxamide (R04640, EC 5.3.1.16). Catalysed by phosphoribosyl isomerase A: hisA (RHA1_ro01024).
5. N-(5'-Phospho-D-1'-ribulosylformimino)-5-amino-1-(5''-phospho-D-ribosyl)-4-imidazolecarboxamide <=> D-erythro-1-(Imidazol-4-yl)glycerol 3-phosphate. N-(5'-Phospho-D-1'-ribulosylformimino)-5-amino-1-(5''-phospho-D-ribosyl)-4-imidazolecarboxamide + L-Glutamine <=> D-erythro-1-(Imidazol-4-yl)glycerol 3-phosphate + 1-(5'-Phosphoribosyl)-5-amino-4-imidazolecarboxamide + L-Glutamate (R04558, EC 4.3.2.10). Catalysed by imidazole glycerol-phosphate synthase subunit HisF: hisF (RHA1_ro01022); imidazole glycerol-phosphate synthase subunit HisH: hisH (RHA1_ro01026).
6. D-erythro-1-(Imidazol-4-yl)glycerol 3-phosphate <=> 3-(Imidazol-4-yl)-2-oxopropyl phosphate. D-erythro-1-(Imidazol-4-yl)glycerol 3-phosphate <=> 3-(Imidazol-4-yl)-2-oxopropyl phosphate + H2O (R03457, EC 4.2.1.19). Catalysed by imidazoleglycerol-phosphate dehydratase: hisB (RHA1_ro01029).
7. 3-(Imidazol-4-yl)-2-oxopropyl phosphate <=> L-Histidinol phosphate. L-Histidinol phosphate + 2-Oxoglutarate <=> 3-(Imidazol-4-yl)-2-oxopropyl phosphate + L-Glutamate (R03243, EC 2.6.1.9). Catalysed by histidinol-phosphate aminotransferase: hisC1 (RHA1_ro01030), RHA1_ro01184, hisC2 (RHA1_ro01256), hisC3 (RHA1_ro04128).
8. L-Histidinol phosphate <=> L-Histidinol. L-Histidinol phosphate + H2O <=> L-Histidinol + Orthophosphate (R03013, EC 3.1.3.15). Catalysed by histidinol-phosphatase: RHA1_ro06402.
9. L-Histidinol <=> L-Histidinal. L-Histidinol + NAD+ <=> L-Histidinal + NADH + H+ (R03012, EC 1.1.1.23). Catalysed by histidinol dehydrogenase: hisD1 (RHA1_ro01031).
10. L-Histidinal <=> L-Histidine. L-Histidinal + H2O + NAD+ <=> L-Histidine + NADH + H+ (R01163, EC 1.1.1.23). Catalysed by histidinol dehydrogenase: hisD1.

## Lysine biosynthesis, succinyl-DAP pathway, aspartate => lysine (module M00016, complete in this genome)
1. L-Aspartate <=> 4-Phospho-L-aspartate. ATP + L-Aspartate <=> ADP + 4-Phospho-L-aspartate (R00480, EC 2.7.2.4). Catalysed by aspartate kinase: ask (RHA1_ro04291).
2. 4-Phospho-L-aspartate <=> L-Aspartate 4-semialdehyde. L-Aspartate 4-semialdehyde + Orthophosphate + NADP+ <=> 4-Phospho-L-aspartate + NADPH + H+ (R02291, EC 1.2.1.11). Catalysed by aspartate-semialdehyde dehydrogenase: asd (RHA1_ro04292).
3. L-Aspartate 4-semialdehyde <=> (2S,4S)-4-Hydroxy-2,3,4,5-tetrahydrodipicolinate. L-Aspartate 4-semialdehyde + Pyruvate <=> (2S,4S)-4-Hydroxy-2,3,4,5-tetrahydrodipicolinate + H2O (R10147, EC 4.3.3.7). Catalysed by 4-hydroxy-tetrahydrodipicolinate synthase: dapA1 (RHA1_ro00613), dapA2 (RHA1_ro02876), RHA1_ro02890, RHA1_ro05285, dapA3 (RHA1_ro06747), dapA4 (RHA1_ro07087), dapA5 (RHA1_ro08969).
4. (2S,4S)-4-Hydroxy-2,3,4,5-tetrahydrodipicolinate <=> 2,3,4,5-Tetrahydrodipicolinate. 2,3,4,5-Tetrahydrodipicolinate + NAD+ + H2O <=> (2S,4S)-4-Hydroxy-2,3,4,5-tetrahydrodipicolinate + NADH + H+ (R04198, EC 1.17.1.8). Catalysed by 4-hydroxy-tetrahydrodipicolinate reductase: dapB (RHA1_ro06739). Alternatively: 2,3,4,5-Tetrahydrodipicolinate + NADP+ + H2O <=> (2S,4S)-4-Hydroxy-2,3,4,5-tetrahydrodipicolinate + NADPH + H+ (R04199, EC 1.17.1.8). Catalysed by 4-hydroxy-tetrahydrodipicolinate reductase: dapB.
5. 2,3,4,5-Tetrahydrodipicolinate <=> N-Succinyl-2-L-amino-6-oxoheptanedioate. Succinyl-CoA + 2,3,4,5-Tetrahydrodipicolinate + H2O <=> CoA + N-Succinyl-2-L-amino-6-oxoheptanedioate (R04365, EC 2.3.1.117). Catalysed by 2,3,4,5-tetrahydropyridine-2,6-dicarboxylate N-succinyltransferase: dapD (RHA1_ro05962).
6. N-Succinyl-2-L-amino-6-oxoheptanedioate <=> N-Succinyl-LL-2,6-diaminoheptanedioate. N-Succinyl-LL-2,6-diaminoheptanedioate + 2-Oxoglutarate <=> N-Succinyl-2-L-amino-6-oxoheptanedioate + L-Glutamate (R04475, EC 2.6.1.17). Catalysed by acetylornithine/N-succinyldiaminopimelate aminotransferase: argD (RHA1_ro00953); N-succinyldiaminopimelate aminotransferase: RHA1_ro04939.
7. N-Succinyl-LL-2,6-diaminoheptanedioate <=> LL-2,6-Diaminoheptanedioate. N-Succinyl-LL-2,6-diaminoheptanedioate + H2O <=> Succinate + LL-2,6-Diaminoheptanedioate (R02734, EC 3.5.1.18). Catalysed by succinyl-diaminopimelate desuccinylase: RHA1_ro05964.
8. LL-2,6-Diaminoheptanedioate <=> meso-2,6-Diaminoheptanedioate (R02735, EC 5.1.1.7). Catalysed by diaminopimelate epimerase: dapF (RHA1_ro06777).
9. meso-2,6-Diaminoheptanedioate <=> L-Lysine. meso-2,6-Diaminoheptanedioate <=> L-Lysine + CO2 (R00451, EC 4.1.1.20). Catalysed by diaminopimelate decarboxylase: RHA1_ro01489.

## Methionine biosynthesis, aspartate => homoserine => methionine (module M00017, complete in this genome)
1. L-Aspartate <=> 4-Phospho-L-aspartate. Reaction R00480 (ask), as in step 1 of module M00016.
2. 4-Phospho-L-aspartate <=> L-Aspartate 4-semialdehyde. Reaction R02291 (asd), as in step 2 of module M00016.
3. L-Aspartate 4-semialdehyde <=> L-Homoserine. L-Homoserine + NAD+ <=> L-Aspartate 4-semialdehyde + NADH + H+ (R01773, EC 1.1.1.3). Catalysed by homoserine dehydrogenase: thrA (RHA1_ro01488). Alternatively: L-Homoserine + NADP+ <=> L-Aspartate 4-semialdehyde + NADPH + H+ (R01775, EC 1.1.1.3). Catalysed by homoserine dehydrogenase: thrA.
4. L-Homoserine <=> O-Succinyl-L-homoserine. Succinyl-CoA + L-Homoserine <=> CoA + O-Succinyl-L-homoserine (R01777, EC 2.3.1.46). Catalysed by homoserine O-acetyltransferase/O-succinyltransferase: metX1 (RHA1_ro06236), RHA1_ro08186, metX2 (RHA1_ro10186).
5. O-Succinyl-L-homoserine <=> L-Cystathionine. O-Succinyl-L-homoserine + L-Cysteine <=> L-Cystathionine + Succinate (R03260, EC 2.5.1.48). Catalysed by cystathionine gamma-synthase: metB (RHA1_ro05845).
6. From the product of step 3: L-Homoserine <=> O-Phospho-L-homoserine. ATP + L-Homoserine <=> ADP + O-Phospho-L-homoserine (R01771, EC 2.7.1.39). Catalysed by homoserine kinase: thrB (RHA1_ro01486).
7. O-Phospho-L-homoserine <=> L-Cystathionine. Reaction R13363. No gene is listed for this step.
8. L-Cystathionine <=> L-Homocysteine. L-Cystathionine + H2O <=> L-Homocysteine + Ammonia + Pyruvate (R01286, EC 4.4.1.13). Catalysed by cysteine-S-conjugate beta-lyase: RHA1_ro08885.
9. L-Homocysteine <=> L-Methionine. 5-Methyltetrahydrofolate + L-Homocysteine <=> Tetrahydrofolate + L-Methionine (R00946, EC 2.1.1.13). Catalysed by 5-methyltetrahydrofolate--homocysteine methyltransferase: metH (RHA1_ro00859). Alternatively: 5-Methyltetrahydropteroyltri-L-glutamate + L-Homocysteine <=> Tetrahydropteroyltri-L-glutamate + L-Methionine (R04405, EC 2.1.1.14). Catalysed by 5-methyltetrahydropteroyltriglutamate--homocysteine methyltransferase: metE1 (RHA1_ro02120), metE2 (RHA1_ro04928).

## Cobalamin biosynthesis, cobyrinate a,c-diamide => cobalamin (module M00122, complete in this genome)
1. Cob(II)yrinate a,c diamide <=> Adenosyl cobyrinate a,c diamide. 2 ATP + 2 Cob(II)yrinate a,c diamide + [Reduced NADPH---hemoprotein reductase] <=> 2 Triphosphate + 2 Adenosyl cobyrinate a,c diamide + [Oxidized NADPH---hemoprotein reductase] (R12184, EC 2.5.1.17). Catalysed by cob(I)alamin adenosyltransferase: RHA1_ro01469; cob(I)alamin adenosyltransferase: RHA1_ro06615.
